thioredoxin pathway in an organism or community that the file does not name
Subsystem of filtered-Reactions.tbl (DriesClose/Validation-PaRMMoSaHN), a genome-scale metabolic model of an organism or community that the file does not name. It holds 3 reactions and 1 gene.

1. NADPH:oxidized-thioredoxin oxidoreductase (rxn05289_c0), EC 1.8.1.9, 1.6.4.5
   H+ + NADPH + trdox → NADP + trdrd  (cytosol)
   Genes: BCPNCO_04605
   KEGG R02016; MetaNetX MNXR104766

2. L-cysteine,glutathione:NADP+ oxidoreductase (disulfide-forming) (rxn05910_c0), EC 1.8.1.9, 1.6.4.5
   NADPH + S-Glutathionyl-L-cysteine → NADP + L-Cysteine + GSH  (cytosol)
   Genes: BCPNCO_04605
   KEGG R00900; MetaNetX MNXR106738

3. methaneselenol:NADP+ oxidoreductase (rxn16213_c0), EC 1.8.1.9, 1.6.4.5
   2 H+ + 2 NADPH + Methylselenic acid → 2 H2O + 2 NADP + Methaneselenol  (cytosol)
   Genes: BCPNCO_04605